One subsystem of AGORA 1.03 Bifidobacterium scardovii JCM 12489 = DSM 13734, a genome-scale metabolic model of Bifidobacterium scardovii JCM 12489 = DSM 13734: 25 reactions and 32 genes.

- glycogen, structure 2 (glycogenin-1,6-{7[1,4-Glc], 4[1,4-Glc]}) + 8 Water => 8 D-glucose + glycogen, structure 4 (glycogenin-1,6-{2[1,4-Glc], [1,4-Glc]}) in the extracellular space. Alpha-Amylase, Extracellular (Glygn2 -> Glygn4), no gene assigned.
- glycogen, structure 4 (glycogenin-1,6-{2[1,4-Glc], [1,4-Glc]}) + Water => D-glucose + glycogen, structure 5 (glycogenin-2[1,4-Glc]) in the extracellular space. Oligo-1, 6-Glucosidase (Glygn4 -> Glygn5), Extracellular, no gene assigned.
- glycogen, structure 5 (glycogenin-2[1,4-Glc]) + Water => Tyr-194 of apo-glycogenin protein (primer for glycogen synthesis) + Maltose in the extracellular space. Glucoamylase, Extracellular (Glygn5 -> Malt), no gene assigned.
- cellobiose + Water => 2 D-glucose in the cytosol. 1,4-beta-D-Glucan glucohydrolase (EC 3.2.1.21, 3.2.1.74), encoded by (g.239975.CDS.1552 or g.239975.CDS.1168 or g.239975.CDS.1496 or g.239975.CDS.1266 or g.239975.CDS.2577 or g.239975.CDS.2147 or g.239975.CDS.540 or g.239975.CDS.2446 or g.239975.CDS.1845 or g.239975.CDS.2058 or g.239975.CDS.1352 or g.239975.CDS.2055) or (g.239975.CDS.1588 or g.239975.CDS.1563) or (g.239975.CDS.1135 or g.239975.CDS.1541).
- Water + alpha-Methyl-D-glucoside <=> D-glucose + methanol in the cytosol. beta-glucosidase (methyl-alpha-D-glucoside), encoded by g.239975.CDS.2055 or g.239975.CDS.1352 or g.239975.CDS.2058 or g.239975.CDS.1845 or g.239975.CDS.2446 or g.239975.CDS.540 or g.239975.CDS.2147 or g.239975.CDS.2577 or g.239975.CDS.1266 or g.239975.CDS.1496 or g.239975.CDS.1552 or g.239975.CDS.1168.
- Water + beta-Methylglucoside <=> D-glucose + methanol in the cytosol. beta-glucosidase, encoded by g.239975.CDS.1845 or g.239975.CDS.2058 or g.239975.CDS.1352 or g.239975.CDS.2055 or g.239975.CDS.2147 or g.239975.CDS.2446 or g.239975.CDS.540 or g.239975.CDS.1266 or g.239975.CDS.2577 or g.239975.CDS.1168 or g.239975.CDS.1552 or g.239975.CDS.1496.
- cellobiose + Water <=> 2 beta D-glucose in the cytosol. 1,4-beta-D-Glucan glucohydrolase, reversible, encoded by (g.239975.CDS.1496 or g.239975.CDS.1552 or g.239975.CDS.1168 or g.239975.CDS.2577 or g.239975.CDS.1266 or g.239975.CDS.540 or g.239975.CDS.2446 or g.239975.CDS.2147 or g.239975.CDS.2058 or g.239975.CDS.1845 or g.239975.CDS.2055 or g.239975.CDS.1352) or g.239975.CDS.732 or (g.239975.CDS.1588 or g.239975.CDS.1563).
- Dextrin + 5 Water => 6 D-glucose in the cytosol. Maltodextrin glucosidase (dextrin), encoded by g.239975.CDS.2526.
- Water + Sucrose 6-phosphate => D-Fructose + D-Glucose 6-phosphate in the cytosol. beta-fructofuranosidase (EC 3.2.1.26), encoded by g.239975.CDS.2028 or g.239975.CDS.911.
- Glycogen + hydrogenphosphate => D-Glucose 1-phosphate in the cytosol. glycogen phosphorylase, encoded by g.239975.CDS.1031.
- Water + Isomaltose, Brachiose => 2 D-glucose in the cytosol. Isomaltose 6-alpha-D-glucanohydrolase, encoded by g.239975.CDS.2526.
- Water + Maltose 6-phosphate => D-Glucose 6-phosphate + D-glucose in the cytosol. maltose-6-phosphate hydrolase, no gene assigned.
- Trehalose <=> Maltose in the cytosol. maltose trehalose isomerase (EC 5.4.99.16), encoded by g.239975.CDS.2558.
- Maltose + maltotriose => D-glucose + Maltotetraose in the cytosol. Amylomaltase (maltotriose) (EC 2.4.1.25), encoded by g.239975.CDS.2087 or g.239975.CDS.996.
- Maltose + Maltotetraose => D-glucose + maltopentaose in the cytosol. Amylomaltase (maltotetraose) (EC 2.4.1.25), encoded by g.239975.CDS.2087 or g.239975.CDS.996.
- Maltose + maltopentaose => D-glucose + Maltohexaose in the cytosol. Amylomaltase (maltopentaose) (EC 2.4.1.25), encoded by g.239975.CDS.2087 or g.239975.CDS.996.
- Maltose + Maltohexaose => D-glucose + maltoheptaose in the cytosol. Amylomaltase (maltohexaose) (EC 2.4.1.25), encoded by g.239975.CDS.2087 or g.239975.CDS.996.
- Water + maltoheptaose => D-glucose + Maltohexaose in the cytosol. Maltodextrin glucosidase (maltoheptaose) (EC 3.2.1.20), encoded by g.239975.CDS.2526.
- Water + Maltohexaose => D-glucose + maltopentaose in the cytosol. Maltodextrin glucosidase (maltohexaose) (EC 3.2.1.20), encoded by g.239975.CDS.2526.
- Water + maltopentaose => D-glucose + Maltotetraose in the cytosol. Maltodextrin glucosidase (maltopentaose) (EC 3.2.1.20, 3.2.1.74), encoded by g.239975.CDS.2526.
- Water + Maltotetraose => D-glucose + maltotriose in the cytosol. Maltodextrin glucosidase (maltotetraose), encoded by g.239975.CDS.2526.
- Water + maltotriose => D-glucose + Maltose in the cytosol. Maltodextrin Glucosidase (Maltotriose) (EC 3.2.1.20), encoded by g.239975.CDS.2526.
- Water + Maltose => 2 D-glucose in the cytosol. Alpha-Glucosidase (EC 3.2.1.20), encoded by g.239975.CDS.2526 or (g.239975.CDS.2559 or g.239975.CDS.2611 or g.239975.CDS.1788) or g.239975.CDS.2596 or (g.239975.CDS.1305 or g.239975.CDS.1767 or g.239975.CDS.1182).
- Water + alpha,alpha-Trehalose 6-phosphate => D-Glucose 6-phosphate + D-glucose in the cytosol. trehalose-6-phosphate hydrolase (EC 3.2.1.122, 3.2.1.93), no gene assigned.
- Water + Trehalose => 2 D-glucose in the cytosol. Alpha, Alpha-Trehalase (EC 3.2.1.28), encoded by g.239975.CDS.1797.

Subsystem: Starch and sucrose metabolism